One subsystem of 536231.5.PATRIC.KEGGprot.bhi (csbl/cdifficile_diet_interactions), a genome-scale metabolic model of an organism or community that the file does not name: 13 reactions and 22 genes.
The model file names no subsystems; reactions are grouped by the subsystem or pathway that their identifiers have in BiGG, VMH, KEGG or MetaCyc, so a group may be only a fragment of its pathway.
The model names genes by KEGG entries, such as rix:RO1_05620. These are probably homologs, not this organism's own genes.

reaction | equation | compartment | EC | gene rule | PMID
N6-(L-1,3-Dicarboxypropyl)-L-Lysine:Nad+ Oxidoreductase (L-Lysine-Forming) | Saccharopine + H2O + NAD <-> L-Lysine + NADH + 2-Oxoglutarate + H+ | cytosol | 1.5.1.7 | rix:RO1_05620 | -
Ll-Dap Aminotransferase | LL-2,6-Diaminopimelate + 2-Oxoglutarate -> tetrahydrodipicolinate + H2O + L-Glutamate + H+ | cytosol | 2.6.1.83 | rix:RO1_22920 | -
Acetyl-L,L-diaminopimelate aminotransferase | N-acetyl-LL-2,6-diaminopimelate + 2-Oxoglutarate <-> L-2-Acetamido-6-oxopimelate + L-Glutamate | cytosol | 2.6.1.- | stea:C0679_14595 or ppy:PPE_03297 | -
N-Succinyl-L-2,6-Diaminoheptanedioate:2-Oxoglutarate Amino-Transferase | N-Succinyl-L-2,6-diaminopimelate + 2-Oxoglutarate <-> N-Succinyl-L-2-amino-6-oxopimelate + L-Glutamate | cytosol | 2.6.1.17 | rim:ROI_17940 | -
2-Aminoadipic Aminotransferase | L-2-Aminoadipate + 2-Oxoglutarate <-> 2-Oxoadipate + L-Glutamate | cytosol | 2.6.1.39 | clj:CLJU_c29430 or clb:Clo1100_2190 or cck:Ccar_08480 or has:Halsa_2304 or esh:C1N69_17680 | -
Succinyl-Coa:2,3,4,5-Tetrahydropyridine-2,6-Dicarboxylate N-Succinyltransferase | H2O + Succinyl-CoA + tetrahydrodipicolinate <-> N-Succinyl-L-2-amino-6-oxopimelate + CoA | cytosol | 2.3.1.117 | - | -
(S)-2,3,4,5-tetrahydropyridine-2,6-dicarboxylate:NAD(P)+ oxidoreductase | NAD + tetrahydrodipicolinate <-> Dihydrodipicolinate + NADH + H+ | cytosol | 1.3.1.26 | rim:ROI_13390 | -
(S)-2,3,4,5-tetrahydropyridine-2,6-dicarboxylate:NAD(P)+ oxidoreductase | NADP + tetrahydrodipicolinate <-> NADPH + H+ + Dihydrodipicolinate | cytosol | 1.3.1.26 | rim:ROI_13390 | -
N-Succinyl-LL-2,6-diaminoheptanedioate amidohydrolase | N-Succinyl-L-2,6-diaminopimelate + H2O <-> Succinate + LL-2,6-Diaminopimelate | cytosol | 3.5.1.18 | - | -
DAPE | LL-2,6-Diaminopimelate <-> meso-2,6-Diaminopimelate | cytosol | 5.1.1.7 | rix:RO1_07670 or rix:RO1_11620 | -
Udp-N-Acetylmuramoyl-L-Alanyl-D-Glutamate:(L)-Meso-2,6-Diaminoheptanedioate Gamma-Ligase (Adp-Forming) | ATP + meso-2,6-Diaminopimelate + UDP-N-acetylmuramoyl-L-alanyl-D-glutamate -> UDP-N-acetylmuramoyl-L-alanyl-D-gamma-glutamyl-meso-2-6-diaminopimelate + ADP + Phosphate + H+ | cytosol | 6.3.2.13 | rho:RHOM_11100 or rix:RO1_39360 | -
UDP-N-acetylmuramoyl-L-alanyl-D-glutamyl-meso-2,6-diaminopimeloyl-D-alanyl-D-alanine synthetase | Ala-Ala + UDP-N-acetylmuramoyl-L-alanyl-D-gamma-glutamyl-meso-2-6-diaminopimelate + ATP <-> UDP-N-acetylmuramoyl-L-alanyl-D-glutamyl-6-carboxy-L-lysyl-D-alanyl- D-alanine + ADP + Phosphate + H+ | cytosol | 6.3.2.10, 6.3.2.15 | rix:RO1_38170 or halk:CUU95_12670 or hmo:HM1_1592 or dsf:UWK_01734 or slac:SKTS_14590 | -
DAP-decarboxylase | H+ + meso-2,6-Diaminopimelate -> CO2 + L-Lysine | cytosol | 4.1.1.20 | rix:RO1_03930 or caer:CSV91_01285 | -

Subsystem: Lysine biosynthesis